HS_578T (SysBioChalmers/EnzymeConstrained_humanModels): Metabolism of other amino acids
Organism: Homo sapiens
8 reactions and 7 genes.

1. HMR_7128, EC 2.7.7.4
   ATP + H+ + selenate → adenylylselenate + PPi  (cytosol)
   Genes: PAPSS1 or PAPSS2

2. HMR_7129, EC 2.7.1.25
   adenylylselenate + ATP → 3-phosphoadenylylselenate + ADP + H+  (cytosol)
   Genes: PAPSS1 or PAPSS2

3. HMR_7130
   3-phosphoadenylylselenate + NADPH → H+ + NADP+ + PAP + selenite  (cytosol)

4. HMR_7131, EC 1.8.1.9
   4 H+ + 3 NADPH + selenite ⇌ 3 H2O + 3 NADP+ + selenide  (cytosol)
   Genes: TXNRD2 or TXNRD3 or TXNRD1

5. HMR_7133, EC 4.4.1.16
   alanine + H+ + pyridoxal-phosphate + selenide ⇌ pyridoxine-phosphate + selenocysteine  (cytosol)
   Genes: SCLY

6. HMR_7140, EC 2.1.1.9
   H+ + SAH + se-methyl-L-selenocysteine ⇌ SAM + selenocysteine  (cytosol)

7. HMR_7137, EC 4.4.1.1
   H2O + selenomethionine ⇌ 2-oxobutyrate + H+ + methaneselenol + NH3  (cytosol)
   Genes: CTH

8. HMR_7141, EC 4.4.1.16
   H2O + se-methyl-L-selenocysteine → H+ + methaneselenol + NH3 + pyruvate  (cytosol)
   Genes: SCLY